Pathway: Biosynthesis of various plant secondary metabolites - Bacillus subtilis subsp. subtilis 6051-HGW
KEGG pathway bsh00999
Organism: Bacillus subtilis subsp. subtilis 6051-HGW (Prokaryotes > Bacteria > Bacilli > Bacillus)
The steps and any description are KEGG's general ones. This genome's genes are matched to them by orthology.
Class: Metabolism > Biosynthesis of other secondary metabolites

## Reactions
- L-Methionine => S-Adenosyl-L-methionine. Orthophosphate + Diphosphate + S-Adenosyl-L-methionine <=> ATP + L-Methionine + H2O (R00177, EC 2.5.1.6). Catalysed by S-adenosylmethionine synthetase: metK (BSU6051_30550).
- 3-Dehydroshikimate => 3,5-Dehydroshikimate. 3-Dehydroshikimate + NADP+ <=> 3,5-Dehydroshikimate + NADPH + H+ (R12885, EC 1.1.1.25). Catalysed by shikimate dehydrogenase: aroD (BSU6051_25660).
